Carbon metabolism - Spiroplasma ixodetis
KEGG pathway sixo01200
Organism: Spiroplasma ixodetis (Prokaryotes > Bacteria > Mycoplasmatota > Spiroplasma)
Derived from the reference map by orthology, which does not show that the pathway is active here.
Only part of this genome's gene assignments is listed here.
Class: Pathway map

Glycolysis, core module involving three-carbon compounds (module M00002, complete in this genome)
(1) Glycerone phosphate <=> D-Glyceraldehyde 3-phosphate. D-Glyceraldehyde 3-phosphate <=> Glycerone phosphate (R01015, EC 5.3.1.1). Catalysed by triosephosphate isomerase (TIM): tpiA (SHM_06120).
(2) D-Glyceraldehyde 3-phosphate <=> 3-Phospho-D-glyceroyl phosphate. D-Glyceraldehyde 3-phosphate + Orthophosphate + NAD+ <=> 3-Phospho-D-glyceroyl phosphate + NADH + H+ (R01061, EC 1.2.1.12). Catalysed by glyceraldehyde 3-phosphate dehydrogenase (phosphorylating): gapA (SHM_26730).
(3) 3-Phospho-D-glyceroyl phosphate <=> 3-Phospho-D-glycerate. ATP + 3-Phospho-D-glycerate <=> ADP + 3-Phospho-D-glyceroyl phosphate (R01512, EC 2.7.2.3). Catalysed by phosphoglycerate kinase: pgk (SHM_26720).
(4) 3-Phospho-D-glycerate <=> 2-Phospho-D-glycerate. 2-Phospho-D-glycerate <=> 3-Phospho-D-glycerate (R01518, EC 5.4.2.12). Catalysed by 2,3-bisphosphoglycerate-independent phosphoglycerate mutase: gpmI (SHM_06140).
(5) 2-Phospho-D-glycerate <=> Phosphoenolpyruvate. 2-Phospho-D-glycerate <=> Phosphoenolpyruvate + H2O (R00658, EC 4.2.1.11). Catalysed by enolase 1/2/3: eno (SHM_06170).
(6) Phosphoenolpyruvate => Pyruvate. ATP + Pyruvate <=> ADP + Phosphoenolpyruvate (R00200, EC 2.7.1.40). Catalysed by pyruvate kinase: pyk (SHM_06190).

Phosphate acetyltransferase-acetate kinase pathway, acetyl-CoA => acetate (module M00579, complete in this genome)
(1) Acetyl-CoA <=> Acetyl phosphate. Acetyl-CoA + Orthophosphate <=> CoA + Acetyl phosphate (R00230, EC 2.3.1.8). Catalysed by phosphate acetyltransferase: pta (SHM_08170).
(2) Acetyl phosphate <=> Acetate. ATP + Acetate <=> ADP + Acetyl phosphate (R00315, EC 2.7.2.1). Catalysed by acetate kinase: ackA (SHM_08160).

Glycolysis (Embden-Meyerhof pathway), glucose => pyruvate (module M00001, partly present)
(1) alpha-D-Glucose => alpha-D-Glucose 6-phosphate. Reaction R01786 or R02189 or R09085.
(2) alpha-D-Glucose 6-phosphate <=> D-Fructose 6-phosphate (R13199, EC 5.3.1.9). Catalysed by glucose-6-phosphate isomerase: pgi (SHM_22400).
(3) D-Fructose 6-phosphate => D-Fructose 1,6-bisphosphate. ATP + D-Fructose 6-phosphate <=> ADP + D-Fructose 1,6-bisphosphate (R00756, EC 2.7.1.11). Catalysed by 6-phosphofructokinase 1: pfkA (SHM_06180).
(4) D-Fructose 1,6-bisphosphate <=> Glycerone phosphate + D-Glyceraldehyde 3-phosphate (R01068, EC 4.1.2.13). Catalysed by fructose-bisphosphate aldolase, class II: SHM_05010.
(5) Glycerone phosphate <=> D-Glyceraldehyde 3-phosphate. Reaction R01015 (tpiA), as in step 1 of module M00002.
(6) D-Glyceraldehyde 3-phosphate <=> 3-Phospho-D-glyceroyl phosphate. Reaction R01061 (gapA), as in step 2 of module M00002.
(7) 3-Phospho-D-glyceroyl phosphate <=> 3-Phospho-D-glycerate. Reaction R01512 (pgk), as in step 3 of module M00002.
(8) 3-Phospho-D-glycerate <=> 2-Phospho-D-glycerate. Reaction R01518 (gpmI), as in step 4 of module M00002.
(9) 2-Phospho-D-glycerate <=> Phosphoenolpyruvate. Reaction R00658 (eno), as in step 5 of module M00002.
(10) Phosphoenolpyruvate => Pyruvate. Reaction R00200 (pyk), as in step 6 of module M00002.

Reductive pentose phosphate cycle (Calvin cycle) (module M00165, partly present)
(1) CO2 + D-Ribulose 1,5-bisphosphate => 3-Phospho-D-glycerate. Reaction R00024.
(2) 3-Phospho-D-glycerate <=> 3-Phospho-D-glyceroyl phosphate. Reaction R01512 (pgk), as in step 3 of module M00002.
(3) 3-Phospho-D-glyceroyl phosphate <=> D-Glyceraldehyde 3-phosphate. Reaction R01061 (gapA), as in step 2 of module M00002.
(4) D-Glyceraldehyde 3-phosphate <=> Glycerone phosphate. Reaction R01015 (tpiA), as in step 1 of module M00002.
(5) D-Glyceraldehyde 3-phosphate + Glycerone phosphate <=> D-Fructose 1,6-bisphosphate. Reaction R01068 (SHM_05010), as in step 4 of module M00001.
(6) D-Fructose 1,6-bisphosphate => D-Fructose 6-phosphate. Reaction R00762.
(7) D-Fructose 6-phosphate + D-Glyceraldehyde 3-phosphate <=> D-Erythrose 4-phosphate + D-Xylulose 5-phosphate (R01067, EC 2.2.1.1). Catalysed by transketolase: tkt (SHM_21640).
(8) D-Erythrose 4-phosphate + Glycerone phosphate => Sedoheptulose 1,7-bisphosphate. Sedoheptulose 1,7-bisphosphate <=> Glycerone phosphate + D-Erythrose 4-phosphate (R01829, EC 4.1.2.13). Catalysed by fructose-bisphosphate aldolase, class II: SHM_05010.
(9) From the product of step 7: D-Erythrose 4-phosphate + D-Fructose 6-phosphate <=> Sedoheptulose 7-phosphate + D-Glyceraldehyde 3-phosphate. Reaction R08575.
(10) From the product of step 8: Sedoheptulose 1,7-bisphosphate => Sedoheptulose 7-phosphate. Reaction R01845.
(11) Sedoheptulose 7-phosphate + D-Glyceraldehyde 3-phosphate <=> D-Ribose 5-phosphate + D-Xylulose 5-phosphate (R01641, EC 2.2.1.1). Catalysed by transketolase: tkt.
(12) D-Ribose 5-phosphate <=> D-Ribulose 5-phosphate (R01056, EC 5.3.1.6). Catalysed by ribose 5-phosphate isomerase B: rpiB (SHM_05030).
(13) From the product of step 11: D-Xylulose 5-phosphate <=> D-Ribulose 5-phosphate. D-Ribulose 5-phosphate <=> D-Xylulose 5-phosphate (R01529, EC 5.1.3.1). Catalysed by ribulose-phosphate 3-epimerase: SHM_11920.
(14) D-Ribulose 5-phosphate => D-Ribulose 1,5-bisphosphate. Reaction R01523.

Further reactions
Glycine => L-Serine. 5,10-Methylenetetrahydrofolate + Glycine + H2O <=> Tetrahydrofolate + L-Serine (R00945, EC 2.1.2.1). Catalysed by glycine hydroxymethyltransferase: glyA (SHM_05040).
Glycine => Ammonia. Glycine + Tetrahydrofolate + NAD+ <=> 5,10-Methylenetetrahydrofolate + Ammonia + CO2 + NADH + H+ (R01221, EC 1.4.1.27). Catalysed by dihydrolipoyl dehydrogenase: SHM_07750.
10-Formyltetrahydrofolate => 5,10-Methenyltetrahydrofolate. 5,10-Methenyltetrahydrofolate + H2O <=> 10-Formyltetrahydrofolate + H+ (R01655, EC 3.5.4.9). Catalysed by methylenetetrahydrofolate dehydrogenase (NADP+) / methenyltetrahydrofolate cyclohydrolase: folD (SHM_11120).
5,10-Methenyltetrahydrofolate => 5,10-Methylenetetrahydrofolate. 5,10-Methylenetetrahydrofolate + NADP+ <=> 5,10-Methenyltetrahydrofolate + NADPH (R01220, EC 1.5.1.5). Catalysed by methylenetetrahydrofolate dehydrogenase (NADP+) / methenyltetrahydrofolate cyclohydrolase: folD.
Dihydrolipoylprotein => Lipoylprotein. Dihydrolipoylprotein + NAD+ <=> Lipoylprotein + NADH + H+ (R03815, EC 1.8.1.4). Catalysed by dihydrolipoyl dehydrogenase: SHM_07750.
D-Ribose 5-phosphate <=> 5-Phospho-alpha-D-ribose 1-diphosphate. ATP + D-Ribose 5-phosphate <=> AMP + 5-Phospho-alpha-D-ribose 1-diphosphate (R01049, EC 2.7.6.1). Catalysed by ribose-phosphate pyrophosphokinase: SHM_01060.
Pyruvate => Acetyl-CoA. Pyruvate + CoA + NAD+ <=> Acetyl-CoA + CO2 + NADH + H+ (R00209, EC 1.2.1.104). Catalysed by pyruvate dehydrogenase E1 component subunit beta: SHM_07770; dihydrolipoyl dehydrogenase: SHM_07750.
D-Glyceraldehyde 3-phosphate => 3-Phospho-D-glycerate. D-Glyceraldehyde 3-phosphate + NADP+ + H2O <=> 3-Phospho-D-glycerate + NADPH + H+ (R01058, EC 1.2.1.9). Catalysed by glyceraldehyde-3-phosphate dehydrogenase (NADP+): gapN (SHM_21250).
2-Oxoglutarate => Succinyl-CoA. 2-Oxoglutarate + CoA + NAD+ <=> Succinyl-CoA + CO2 + NADH + H+ (R08549, EC 1.2.1.105). Catalysed by dihydrolipoyl dehydrogenase: SHM_07750.
alpha-D-Glucose 6-phosphate <=> beta-D-Fructose 6-phosphate (R02740, EC 5.3.1.9). Catalysed by glucose-6-phosphate isomerase: pgi.
L-Serine => Ammonia + Pyruvate. L-Serine <=> Pyruvate + Ammonia (R00220, EC 4.3.1.19). Catalysed by threonine dehydratase: ilvA (SHM_14590).

Modules complete in this genome
Glycolysis, core module involving three-carbon compounds (M00002)
PRPP biosynthesis, ribose-5P => PRPP (M00005)
Phosphate acetyltransferase-acetate kinase pathway, acetyl-CoA => acetate (M00579)
